One subsystem of Path2Models BMID000000142249, a genome-scale metabolic model of Bacillus subtilis subsp. subtilis 6051-HGW: 18 reactions and 21 genes.
The model assigns no subsystems; reactions are grouped by the KEGG pathway of their KEGG reaction, so a group may be only a fragment of its pathway. Arrows are two-way because the pipeline did not curate directions.

1. D-fructose-1,6-bisphosphate D-glyceraldehyde-3-phosphate-lyase (glycerone-phosphate-forming), EC 4.1.2.13
   D-fructofuranose 1,6-bisphosphate(4-) <-> D-glyceraldehyde 3-phosphate + glycerone phosphate  (intracellular)
   Genes: BSU6051_37120

2. D-glyceraldehyde-3-phosphate aldose-ketose-isomerase, EC 5.3.1.1
   glycerone phosphate <-> D-glyceraldehyde 3-phosphate  (intracellular)
   Genes: BSU6051_33920

3. D-Fructose 1-phosphate D-glyceraldehyde-3-phosphate-lyase, EC 4.1.2.13
   D-glyceraldehyde + glycerone phosphate <-> D-fructofuranose 1-phosphate(2-)  (intracellular)
   Genes: BSU6051_37120

4. Protein-N(pai)-phosphohistidine:sugar N(pai)-phosphotransferase, EC 2.7.1.69
   2 H(+) + Protein histidine + D-fructofuranose 1-phosphate(2-) <-> beta-D-fructofuranose + Protein N(pi)-phospho-L-histidine  (intracellular)
   Genes: BSU6051_12010 or BSU6051_14400

5. Protein-N(pai)-phosphohistidine:sugar N(pai)-phosphotransferase, EC 2.7.1.69
   2 H(+) + Protein histidine + D-sorbitol-6-phosphate <-> D-mannitol + Protein N(pi)-phospho-L-histidine  (intracellular)
   Genes: BSU6051_03981 or BSU6051_03982

6. Protein-N(pai)-phosphohistidine:sugar N(pai)-phosphotransferase, EC 2.7.1.69
   2 H(+) + D-mannopyranose 6-phosphate(2-) + Protein histidine <-> D-mannopyranose + Protein N(pi)-phospho-L-histidine  (intracellular)
   Genes: BSU6051_27040 or BSU6051_27050

7. ATP:D-mannose 6-phosphotransferase, EC 2.7.1.1, 2.7.1.7
   H(+) + D-mannopyranose 6-phosphate(2-) + ADP <-> D-mannopyranose + ATP  (intracellular)
   Genes: BSU6051_27040 or BSU6051_27050

8. alpha-D-Glucose aldose-ketose-isomerase, EC 5.3.1.5
   alpha-D-glucose <-> beta-D-fructofuranose  (intracellular)
   Genes: BSU6051_17600

9. ATP:D-fructose 6-phosphotransferase, EC 2.7.1.1, 2.7.1.4
   H(+) + ADP + beta-D-fructofuranose 6-phosphate(2-) <-> beta-D-fructofuranose + ATP  (intracellular)
   Genes: BSU6051_05860 or BSU6051_06170

10. ATP:D-fructose 1-phosphotransferase, EC 2.7.1.3
   H(+) + ADP + D-fructofuranose 1-phosphate(2-) <-> beta-D-fructofuranose + ATP  (intracellular)
   Genes: BSU6051_12010 or BSU6051_14400

11. ATP:D-fructose-1-phosphate 6-phosphotransferase, EC 2.7.1.56
   H(+) + D-fructofuranose 1,6-bisphosphate(4-) + ADP <-> ATP + D-fructofuranose 1-phosphate(2-)  (intracellular)
   Genes: BSU6051_14390

12. ATP:D-fructose-6-phosphate 1-phosphotransferase, EC 2.7.1.11
   H(+) + D-fructofuranose 1,6-bisphosphate(4-) + ADP <-> ATP + beta-D-fructofuranose 6-phosphate(2-)  (intracellular)
   Genes: BSU6051_29190 or BSU6051_37090 or BSU6051_40190

13. D-Fructose-1,6-bisphosphate 1-phosphohydrolase, EC 3.1.3.11
   H2O + D-fructofuranose 1,6-bisphosphate(4-) <-> beta-D-fructofuranose 6-phosphate(2-) + phosphate  (intracellular)
   Genes: BSU6051_37090 or BSU6051_40190 or BSU6051_29190

14. D-Mannitol-1-phosphate:NAD+ 5-oxidoreductase, EC 1.1.1.140, 1.1.1.17
   H(+) + NADH(2-) + beta-D-fructofuranose 6-phosphate(2-) <-> NAD(+) + D-sorbitol-6-phosphate  (intracellular)
   Genes: BSU6051_03990

15. D-mannose-6-phosphate aldose-ketose-isomerase, EC 5.3.1.8
   beta-D-fructofuranose 6-phosphate(2-) <-> D-mannopyranose 6-phosphate(2-)  (intracellular)
   Genes: BSU6051_05870 or BSU6051_12020 or BSU6051_35790

16. diphosphate:D-fructose-6-phosphate 1-phosphotransferase, EC 2.7.1.90
   H(+) + D-fructofuranose 1,6-bisphosphate(4-) + phosphate <-> diphosphate(3-) + beta-D-fructofuranose 6-phosphate(2-)  (intracellular)
   Genes: BSU6051_29190 or BSU6051_37090 or BSU6051_40190

17. ATP:L-rhamnulose 1-phosphotransferase, EC 2.7.1.5
   H(+) + L-rhamnulose 1-phosphate(2-) + ADP <-> L-rhamnulose + ATP  (intracellular)
   Genes: BSU6051_31200

18. L-Rhamnose ketol-isomerase, EC 5.3.1.14
   L-rhamnulose <-> L-rhamnopyranose  (intracellular)
   Genes: BSU6051_31180

Genes: BSU6051_37120, BSU6051_33920, BSU6051_29190, BSU6051_37090, BSU6051_40190, BSU6051_12010, BSU6051_14400, BSU6051_17600, BSU6051_03981, BSU6051_03982, BSU6051_27040, BSU6051_27050, BSU6051_05860, BSU6051_06170, BSU6051_03990, BSU6051_05870, BSU6051_12020, BSU6051_35790, BSU6051_14390, BSU6051_31180, BSU6051_31200

Subsystem: Fructose and mannose metabolism